# Biosynthesis of nucleotide sugars - Chryseobacterium sp. D764
KEGG pathway chrd01250
Organism: Chryseobacterium sp. D764 (Prokaryotes > Bacteria > Bacteroidota > Chryseobacterium)
Genes are placed on KEGG's reference pathway by orthology. The organism may not use every step.
Only part of this genome's gene assignments is listed here.
Class: Pathway map

dTDP-L-Rha biosynthesis, Glc-1P => dTDP-L-Rha (module M00793, complete in this genome):
1. D-Glucose 1-phosphate => dTDP-glucose. Reaction R02328.
2. dTDP-glucose => dTDP-4-oxo-6-deoxy-D-glucose. dTDP-glucose <=> dTDP-4-oxo-6-deoxy-D-glucose + H2O (R06513, EC 4.2.1.46). Catalysed by dTDP-glucose 4,6-dehydratase: rfbB (KYG33_16505).
3. dTDP-4-oxo-6-deoxy-D-glucose <=> dTDP-4-dehydro-beta-L-rhamnose (R06514, EC 5.1.3.13). Catalysed by dTDP-4-dehydrorhamnose 3,5-epimerase: rfbC (KYG33_09860).
4. dTDP-4-dehydro-beta-L-rhamnose => dTDP-L-rhamnose. dTDP-L-rhamnose + NADP+ <=> dTDP-4-dehydro-beta-L-rhamnose + NADPH + H+ (R02777, EC 1.1.1.133). Catalysed by dTDP-4-dehydrorhamnose reductase: rfbD (KYG33_12905).

CMP-KDO biosynthesis, ribulose-5P => CMP-KDO (module M00063, complete in this genome):
1. D-Ribulose 5-phosphate => D-Arabinose 5-phosphate. Reaction R01530.
2. D-Arabinose 5-phosphate => 3-Deoxy-D-manno-octulosonate 8-phosphate. 3-Deoxy-D-manno-octulosonate 8-phosphate + Orthophosphate <=> Phosphoenolpyruvate + D-Arabinose 5-phosphate + H2O (R03254, EC 2.5.1.55). Catalysed by 2-dehydro-3-deoxyphosphooctonate aldolase (KDO 8-P synthase): kdsA (KYG33_04385).
3. 3-Deoxy-D-manno-octulosonate 8-phosphate => 3-Deoxy-D-manno-octulosonate. Reaction R03350.
4. 3-Deoxy-D-manno-octulosonate => CMP-3-deoxy-D-manno-octulosonate. CTP + 3-Deoxy-D-manno-octulosonate <=> Diphosphate + CMP-3-deoxy-D-manno-octulosonate (R03351, EC 2.7.7.38). Catalysed by 3-deoxy-manno-octulosonate cytidylyltransferase (CMP-KDO synthetase): kdsB (KYG33_04600).

UDP-MurNAc biosynthesis, Fru-6P => UDP-MurNAc (module M00995, partly present):
1. D-Fructose 6-phosphate => D-Glucosamine 6-phosphate. L-Glutamine + D-Fructose 6-phosphate <=> L-Glutamate + D-Glucosamine 6-phosphate (R00768, EC 2.6.1.16). Catalysed by glutamine---fructose-6-phosphate transaminase (isomerizing): glmS (KYG33_19235).
2. D-Glucosamine 6-phosphate => alpha-D-Glucosamine 1-phosphate. Reaction R02060.
3. alpha-D-Glucosamine 1-phosphate => N-Acetyl-alpha-D-glucosamine 1-phosphate. Reaction R05332.
4. N-Acetyl-alpha-D-glucosamine 1-phosphate => UDP-N-acetyl-alpha-D-glucosamine. Reaction R00416.
5. UDP-N-acetyl-alpha-D-glucosamine => UDP-N-acetyl-3-(1-carboxyvinyl)-D-glucosamine. Phosphoenolpyruvate + UDP-N-acetyl-alpha-D-glucosamine <=> UDP-N-acetyl-3-(1-carboxyvinyl)-D-glucosamine + Orthophosphate (R00660, EC 2.5.1.7). Catalysed by UDP-N-acetylglucosamine 1-carboxyvinyltransferase: murA (KYG33_10675).
6. UDP-N-acetyl-3-(1-carboxyvinyl)-D-glucosamine => UDP-N-acetylmuramate. UDP-N-acetylmuramate + NAD+ <=> UDP-N-acetyl-3-(1-carboxyvinyl)-D-glucosamine + NADH + H+ (R03191, EC 1.3.1.98). Catalysed by UDP-N-acetylmuramate dehydrogenase: murB (KYG33_10755). Alternatively: UDP-N-acetylmuramate + NADP+ <=> UDP-N-acetyl-3-(1-carboxyvinyl)-D-glucosamine + NADPH + H+ (R03192, EC 1.3.1.98). Catalysed by UDP-N-acetylmuramate dehydrogenase: murB.

Further reactions:
D-Mannose 6-phosphate <=> D-Mannose 1-phosphate (R01818, EC 5.4.2.8). Catalysed by phosphomannomutase: glmM (KYG33_14455).
UDP-glucuronate <=> UDP-D-galacturonate (R01385, EC 5.1.3.6). Catalysed by UDP-glucuronate 4-epimerase: KYG33_14105.
alpha-D-Glucose 6-phosphate <=> D-Fructose 6-phosphate (R13199, EC 5.3.1.9). Catalysed by glucose-6-phosphate isomerase: pgi (KYG33_13560).

Modules complete in this genome:
CMP-KDO biosynthesis, ribulose-5P => CMP-KDO (M00063)
dTDP-L-Rha biosynthesis, Glc-1P => dTDP-L-Rha (M00793)
UDP-GlcA/GalA biosynthesis, UDP-Glc => UDP-GlcA => UDP-GalA (M00999)
